Cardiolipin Biosynthesis CL(18:1(11Z)/20:4(5Z,8Z,11Z,14Z)/22:0/22:1(13Z)) (SMP0099703, PW100726)

Organism: Drosophila melanogaster
Category: Metabolite Pathway / Metabolic

Description
Cardiolipin (CL) is an important component of the inner mitochondrial membrane where it constitutes about 20% of the total lipid composition. It is essential for the optimal function of numerous enzymes that are involved in mitochondrial energy metabolism (Wikipedia). Cardiolipin biosynthesis occurs mainly in the mitochondria, but there also exists an alternative synthesis route for CDP-diacylglycerol that takes place in the endoplasmic reticulum. This second route may supplement this pathway. All membrane-localized enzymes are coloured dark green in the image. First, dihydroxyacetone phosphate (or glycerone phosphate) from glycolysis is used by the cytosolic enzyme glycerol-3-phosphate dehydrogenase [NAD(+)] to synthesize sn-glycerol 3-phosphate. Second, the mitochondrial outer membrane enzyme glycerol-3-phosphate acyltransferase esterifies an acyl-group to the sn-1 position of sn-glycerol 3-phosphate to form 1-acyl-sn-glycerol 3-phosphate (lysophosphatidic acid or LPA). Third, the enzyme 1-acyl-sn-glycerol-3-phosphate acyltransferase converts LPA into phosphatidic acid (PA or 1,2-diacyl-sn-glycerol 3-phosphate) by esterifying an acyl-group to the sn-2 position of the glycerol backbone. PA is then transferred to the inner mitochondrial membrane to continue cardiolipin synthesis. Fourth, magnesium-dependent phosphatidate cytidylyltransferase catalyzes the conversion of PA into CDP-diacylglycerol. Fifth, CDP-diacylglycerol--glycerol-3-phosphate 3-phosphatidyltransferase synthesizes phosphatidylglycerophosphate (PGP). Sixth, phosphatidylglycerophosphatase and protein-tyrosine phosphatase dephosphorylates PGP to form phosphatidylglycerol (PG). Last, cardiolipin synthase catalyzes the synthesis of cardiolipin by transferring a phosphatidyl group from a second CDP-diacylglycerol to PG. It requires a divalent metal cation cofactor.

Proteins
Phosphatidate cytidylyltransferase (CdsA-RA, B6IDT4); BcDNA.GH07066 (mino, Q9Y137); 1-acyl-sn-glycerol-3-phosphate acyltransferase (Agpat1, Q9VYJ4); Glycerol-3-phosphate dehydrogenase [NAD(+)], cytoplasmic (Gpdh, Q9VML0); CDP-diacylglycerol--glycerol-3-phosphate 3-phosphatidyltransferase (PL D, Q9VE36); Phosphatidylglycerophosphatase and protein-tyrosine phosphatase 1 (PTPMT1, Q9VCI6); Probable cardiolipin synthase (CMP-forming) (CLS, Q9VBN4)

Metabolites
Arachidonyl-CoA; CDP-DG(18:1(11Z)/20:4(5Z,8Z,11Z,14Z)); CDP-DG(22:0/22:1(13Z)); CL(18:1(11Z)/20:4(5Z,8Z,11Z,14Z)/22:0/22:1(13Z)); Coenzyme A; Cytidine monophosphate; Cytidine triphosphate; Dihydroxyacetone phosphate; Glycerol 3-phosphate; Hydrogen Ion; LPA(18:1(11Z)/0:0); NAD; NADH; PA(18:1(11Z)/20:4(5Z,8Z,11Z,14Z)); PG(18:1(11Z)/20:4(5Z,8Z,11Z,14Z)); PGP(18:1(11Z)/20:4(5Z,8Z,11Z,14Z)); Phosphate; Pyrophosphate; Water; cis-Vaccenoyl-CoA

Reactions
1. NADH + Dihydroxyacetone phosphate + Hydrogen Ion => NAD + Glycerol 3-phosphate; catalyst: Glycerol-3-phosphate dehydrogenase [NAD(+)], cytoplasmic (Gpdh)
2. Glycerol 3-phosphate + cis-Vaccenoyl-CoA => Coenzyme A + LPA(18:1(11Z)/0:0); catalyst: BcDNA.GH07066 (mino)
3. Arachidonyl-CoA + LPA(18:1(11Z)/0:0) => Coenzyme A + PA(18:1(11Z)/20:4(5Z,8Z,11Z,14Z)); catalyst: 1-acyl-sn-glycerol-3-phosphate acyltransferase (Agpat1)
4. Transport: PA(18:1(11Z)/20:4(5Z,8Z,11Z,14Z)) [Mitochondrial Outer Membrane] => PA(18:1(11Z)/20:4(5Z,8Z,11Z,14Z)) [Mitochondrial Inner Membrane]
5. Cytidine triphosphate + PA(18:1(11Z)/20:4(5Z,8Z,11Z,14Z)) => CDP-DG(18:1(11Z)/20:4(5Z,8Z,11Z,14Z)) + Pyrophosphate; catalyst: Phosphatidate cytidylyltransferase (CdsA-RA); EC 2.7.7.41
6. CDP-DG(18:1(11Z)/20:4(5Z,8Z,11Z,14Z)) + Glycerol 3-phosphate => Cytidine monophosphate + PGP(18:1(11Z)/20:4(5Z,8Z,11Z,14Z)); catalyst: CDP-diacylglycerol--glycerol-3-phosphate 3-phosphatidyltransferase (PL D); EC 2.7.8.5
7. Water + PGP(18:1(11Z)/20:4(5Z,8Z,11Z,14Z)) => PG(18:1(11Z)/20:4(5Z,8Z,11Z,14Z)) + Phosphate; catalyst: Phosphatidylglycerophosphatase and protein-tyrosine phosphatase 1 (PTPMT1)
8. PG(18:1(11Z)/20:4(5Z,8Z,11Z,14Z)) + CDP-DG(22:0/22:1(13Z)) => Cytidine monophosphate + CL(18:1(11Z)/20:4(5Z,8Z,11Z,14Z)/22:0/22:1(13Z)); catalyst: Probable cardiolipin synthase (CMP-forming) (CLS)

Linked pathways
Glycolysis via Dihydroxyacetone phosphate

References
PMID 21676256, PMID 22409430, PMID 21985965, PMID 10731132, PMID 12537568, PMID 12537572